Lysine degradation in Fusobacterium mortiferum ATCC 9817
Subsystem of 469616.30 (emmamglass/PATHGENN), a genome-scale metabolic model of Fusobacterium mortiferum ATCC 9817. It holds 3 reactions and 4 genes.
The model file names no subsystems; reactions are grouped by the subsystem or pathway that their identifiers have in BiGG, VMH, KEGG or MetaCyc, so a group may be only a fragment of its pathway.
The model names genes by KEGG entries, such as mmq:MmarC5_0609. These are probably homologs, not this organism's own genes.

1. L-Lysine 2,3-aminomutase (rxn00321_c), EC 5.4.3.2
   L-Lysine <=> L-beta-Lysine  (cytosol)
   Genes: mmq:MmarC5_0609

2. Butanoyl-CoA:acetoacetate CoA-transferase (rxn00994_c), EC 2.8.3.9
   Acetoacetate + Butyryl-CoA <=> Acetoacetyl-CoA + Butyrate  (cytosol)
   Genes: fmo:C4N19_04925 or fmo:C4N19_04930

3. L-lysine 6-monooxygenase (NADPH) (rxn17089_c), EC 1.14.13.59
   NADPH + O2 + L-Lysine => N6-Hydroxy-L-lysine + H2O + NADP  (cytosol)
   Genes: fne:FSDG_01143

Genes: mmq:MmarC5_0609, fmo:C4N19_04925, fmo:C4N19_04930, fne:FSDG_01143